A KEGG organism pathway
Organism: Streptococcus pneumoniae 670-6B (serotype 6B) (Prokaryotes > Bacteria > Bacilli > Streptococcus) (part 3 of 4)
Genes are placed on KEGG's reference pathway by orthology. The organism may not use every step.

## Further reactions
* Anthraniloyl-CoA <=> 2-Methylquinolin-4-ol. Anthraniloyl-CoA + 2 Malonyl-CoA <=> 2-Methylquinolin-4-ol + 3 CO2 + 3 CoA (R12049, EC 2.3.1.-). Catalysed by acyl carrier protein: SP670_0115, SP670_0492.
* Indoleglycerol phosphate <=> Indole. Indoleglycerol phosphate <=> Indole + D-Glyceraldehyde 3-phosphate (R02340, EC 4.2.1.20). Catalysed by tryptophan synthase alpha chain: trpA; tryptophan synthase beta chain: trpB.
* 7-Cyano-7-carbaguanine <=> 7-Aminomethyl-7-carbaguanine. 7-Aminomethyl-7-carbaguanine + 2 NADP+ <=> 7-Cyano-7-carbaguanine + 2 NADPH + 2 H+ (R07605, EC 1.7.1.13). Catalysed by 7-cyano-7-deazaguanine reductase: SP670_1851.
* 5,10-Methylenetetrahydrofolate <=> 5-Methyltetrahydrofolate. 5-Methyltetrahydrofolate + NAD+ <=> 5,10-Methylenetetrahydrofolate + NADH + H+ (R07168, EC 1.5.1.54). Catalysed by methylenetetrahydrofolate reductase (NADH): metF (SP670_0650).
* D-Glyceraldehyde 3-phosphate <=> 3-Phospho-D-glycerate. D-Glyceraldehyde 3-phosphate + NADP+ + H2O <=> 3-Phospho-D-glycerate + NADPH + H+ (R01058, EC 1.2.1.9). Catalysed by glyceraldehyde-3-phosphate dehydrogenase (NADP+): SP670_1219.
* Inosine <=> Hypoxanthine. Inosine + Orthophosphate <=> Hypoxanthine + alpha-D-Ribose 1-phosphate (R01863, EC 2.4.2.1). Catalysed by purine-nucleoside phosphorylase: SP670_1495; purine-nucleoside phosphorylase: deoD.
* Thiamin monophosphate <=> Thiamine. Thiamin monophosphate + H2O <=> Thiamine + Orthophosphate (R02135, EC 3.1.3.100). Catalysed by ribosome biogenesis GTPase / thiamine phosphate phosphatase: rsgA (SP670_2061).
* Thiamine <=> Thiamin diphosphate. ATP + Thiamine <=> AMP + Thiamin diphosphate (R00619, EC 2.7.6.2). Catalysed by thiamine pyrophosphokinase: SP670_2059.
* L-Threonine <=> 2-Oxobutanoate. L-Threonine <=> 2-Oxobutanoate + Ammonia (R00996, EC 4.3.1.19). Catalysed by threonine dehydratase: ilvA (SP670_0524).
* (Gal)1 (GlcNAc)2 (S)1 <=> (Gal)1 (GlcNAc)1 (S)1. G13074 + H2O <=> G01391 + N-Acetyl-D-glucosamine (R07809, EC 3.2.1.52). Catalysed by hexosaminidase: SP670_0135, SP670_2287.
* (Gal)1 (GlcNAc)2 (S)2 <=> (Gal)1 (GlcNAc)1 (S)1. G13073 + H2O <=> G01391 + N-Acetyl-D-glucosamine 6-sulfate (R07810, EC 3.2.1.52). Catalysed by hexosaminidase: SP670_0135, SP670_2287.
* O-Phospho-L-homoserine <=> L-Threonine. O-Phospho-L-homoserine + H2O <=> L-Threonine + Orthophosphate (R01466, EC 4.2.3.1). Catalysed by threonine synthase: thrC (SP670_2206).
* L-Serine <=> Pyruvate. L-Serine <=> Pyruvate + Ammonia (R00220, EC 4.3.1.17, 4.3.1.19). Catalysed by L-serine dehydratase: sdaAA (SP670_0176), sdaAB (SP670_0177); threonine dehydratase: ilvA.
* S-Adenosyl-L-methionine <=> S-Adenosyl-L-homocysteine. S-Adenosyl-L-methionine + DNA cytosine <=> S-Adenosyl-L-homocysteine + 5-Methylcytosine in DNA (R04858, EC 2.1.1.37). Catalysed by DNA (cytosine-5)-methyltransferase 1: SP670_1198.
* 1D-myo-Inositol 3-phosphate <=> myo-Inositol. 1D-myo-Inositol 3-phosphate + H2O <=> myo-Inositol + Orthophosphate (R01187, EC 3.1.3.25). Catalysed by myo-inositol-1(or 4)-monophosphatase: SP670_0894.
* (R)-2-Methylmalate <=> 2-Methylmaleate. (R)-2-Methylmalate <=> 2-Methylmaleate + H2O (R03896, EC 4.2.1.35). Catalysed by 3-isopropylmalate/(R)-2-methylmalate dehydratase small subunit: SP670_1021.
* 2-Methylmaleate <=> D-erythro-3-Methylmalate. 2-Methylmaleate + H2O <=> D-erythro-3-Methylmalate (R03898, EC 4.2.1.35). Catalysed by 3-isopropylmalate/(R)-2-methylmalate dehydratase small subunit: SP670_1021.
* D-erythro-3-Methylmalate <=> 2-Oxobutanoate. 2-Oxobutanoate + CO2 + NADH + H+ <=> D-erythro-3-Methylmalate + NAD+ (R00994, EC 1.1.1.85). Catalysed by 3-isopropylmalate dehydrogenase: leuB (SP670_1019).
* Dihydrolipoylprotein <=> Lipoylprotein. Dihydrolipoylprotein + NAD+ <=> Lipoylprotein + NADH + H+ (R03815, EC 1.8.1.4). Catalysed by dihydrolipoyl dehydrogenase: lpdA.
* 1-Acyl-sn-glycerol 3-phosphate <=> Phosphatidate. Phosphatidate + CoA <=> 1-Acyl-sn-glycerol 3-phosphate + Acyl-CoA (R02241, EC 2.3.1.51). Catalysed by 1-acyl-sn-glycerol-3-phosphate acyltransferase: SP670_1708.
* (S)-1-Pyrroline-5-carboxylate <=> L-Proline. L-Proline + NAD+ <=> (S)-1-Pyrroline-5-carboxylate + NADH + H+ (R01248, EC 1.5.1.2). Catalysed by pyrroline-5-carboxylate reductase: proC.
* O-Phospho-L-serine <=> L-Serine. O-Phospho-L-serine + H2O <=> L-Serine + Orthophosphate (R00582, EC 3.1.3.3). Catalysed by phosphoserine phosphatase: SP670_1214.
* Prephenate <=> 3-(4-Hydroxyphenyl)pyruvate. Prephenate + NAD+ <=> 3-(4-Hydroxyphenyl)pyruvate + CO2 + NADH + H+ (R01728, EC 1.3.1.12). Catalysed by prephenate dehydrogenase: SP670_0923.
* alpha-D-Glucose 6-phosphate <=> D-Glucose 1-phosphate. D-Glucose 1-phosphate <=> alpha-D-Glucose 6-phosphate (R00959, EC 5.4.2.2). Catalysed by phosphoglucomutase: SP670_0799.
* alpha-Isopropylmalate <=> 2-Isopropylmaleate + H2O (R03968, EC 4.2.1.33). Catalysed by 3-isopropylmalate/(R)-2-methylmalate dehydratase small subunit: SP670_1021.
* (2R,3S)-3-Isopropylmalate <=> 2-Isopropylmaleate + H2O (R04001, EC 4.2.1.33). Catalysed by 3-isopropylmalate/(R)-2-methylmalate dehydratase small subunit: SP670_1021.
* (2R,3S)-3-Isopropylmalate <=> (2S)-2-Isopropyl-3-oxosuccinate. (2R,3S)-3-Isopropylmalate + NAD+ <=> (2S)-2-Isopropyl-3-oxosuccinate + NADH + H+ (R04426, EC 1.1.1.85). Catalysed by 3-isopropylmalate dehydrogenase: leuB.
* Phosphatidate <=> CDP-diacylglycerol. CTP + Phosphatidate <=> Diphosphate + CDP-diacylglycerol (R01799, EC 2.7.7.41). Catalysed by phosphatidate cytidylyltransferase: cdsA (SP670_0335).
* L-Arogenate <=> L-Phenylalanine. L-Arogenate <=> L-Phenylalanine + H2O + CO2 (R00691, EC 4.2.1.51). Catalysed by prephenate dehydratase: SP670_0927.
* D-Ribose 5-phosphate <=> 5-Phospho-alpha-D-ribose 1-diphosphate. ATP + D-Ribose 5-phosphate <=> AMP + 5-Phospho-alpha-D-ribose 1-diphosphate (R01049, EC 2.7.6.1). Catalysed by ribose-phosphate pyrophosphokinase: SP670_0105, SP670_1244.
* D-Ribose 5-phosphate + D-Glyceraldehyde 3-phosphate + L-Glutamine <=> Pyridoxal phosphate. D-Ribose 5-phosphate + D-Glyceraldehyde 3-phosphate + L-Glutamine <=> Pyridoxal phosphate + L-Glutamate + 3 H2O + Orthophosphate (R10089, EC 4.3.3.6). Catalysed by pyridoxal 5'-phosphate synthase pdxS subunit: SP670_0828; pyridoxal 5'-phosphate synthase pdxT subunit: SP670_0829.
* 2-Oxoadipate <=> Glutaryl-CoA. 2-Oxoadipate + CoA + NAD+ <=> Glutaryl-CoA + CO2 + NADH + H+ (R01933, EC 1.2.1.-). Catalysed by dihydrolipoyl dehydrogenase: lpdA.
* Malonyl-[acyl-carrier protein] + Hexadecanoyl-[acp] <=> 3-Oxostearoyl-[acp]. Hexadecanoyl-[acp] + Malonyl-[acyl-carrier protein] <=> 3-Oxostearoyl-[acp] + Acyl-carrier protein + CO2 (R07762, EC 2.3.1.179). Catalysed by 3-oxoacyl-[acyl-carrier-protein] synthase II: fabF.
* 3-Oxostearoyl-[acp] <=> (3R)-3-Hydroxyoctadecanoyl-[acyl-carrier protein]. 3-Oxostearoyl-[acp] + NADPH + H+ <=> (3R)-3-Hydroxyoctadecanoyl-[acyl-carrier protein] + NADP+ (R07763, EC 1.1.1.100). Catalysed by 3-oxoacyl-[acyl-carrier protein] reductase: fabG, SP670_1531.
* (3R)-3-Hydroxyoctadecanoyl-[acyl-carrier protein] <=> (2E)-Octadecenoyl-[acp]. (3R)-3-Hydroxyoctadecanoyl-[acyl-carrier protein] <=> (2E)-Octadecenoyl-[acp] + H2O (R07764, EC 2.3.1.-, 4.2.1.-). Catalysed by 3-hydroxyacyl-[acyl-carrier-protein] dehydratase: fabZ.
* (2E)-Octadecenoyl-[acp] <=> Octadecanoyl-[acyl-carrier protein]. (2E)-Octadecenoyl-[acp] + NADH + H+ <=> Octadecanoyl-[acyl-carrier protein] + NAD+ (R07765, EC 1.3.1.9). Catalysed by enoyl-[acyl-carrier protein] reductase II: SP670_0493.
* Octanoic acid <=> [Lipoyl-carrier protein E2]-N6-octanoyl-L-lysine. ATP + Octanoic acid + Lipoyl-carrier protein E2 <=> [Lipoyl-carrier protein E2]-N6-octanoyl-L-lysine + AMP + Diphosphate (R12429, EC 6.3.1.20). Catalysed by lipoate---protein ligase: SP670_1112.
* Retinol <=> Retinal. Retinol + NAD+ <=> Retinal + NADH + H+ (R02124, EC 1.1.1.1). Catalysed by alcohol dehydrogenase, propanol-preferring: SP670_0357.
* CoA <=> Acyl-carrier protein. CoA + Apo-[acyl-carrier protein] <=> Adenosine 3',5'-bisphosphate + Acyl-carrier protein (R01625, EC 2.7.8.7). Catalysed by holo-[acyl-carrier protein] synthase: acpS (SP670_1790).
* Propanoyl-CoA <=> Propanoyl phosphate. Propanoyl-CoA + Orthophosphate <=> Propanoyl phosphate + CoA (R00921, EC 2.3.1.8). Catalysed by phosphate acetyltransferase: pta.
* L-Glutamate <=> L-Glutamine. L-Glutamine + H2O <=> L-Glutamate + Ammonia (R00256, EC 6.3.5.5). Catalysed by carbamoyl-phosphate synthase large subunit: carB; carbamoyl-phosphate synthase small subunit: carA.
* L-Glutamate <=> D-Glutamate (R00260, EC 5.1.1.3). Catalysed by glutamate racemase: murI (SP670_1955).
* Pyridoxine <=> Pyridoxine phosphate. ATP + Pyridoxine <=> ADP + Pyridoxine phosphate (R01909, EC 2.7.1.35). Catalysed by pyridoxine kinase: SP670_1680.
* Ammonia <=> Carbamoyl phosphate. ATP + Ammonia + HCO3- <=> ADP + Carbamoyl phosphate + H2O (R00150, EC 2.7.2.2). Catalysed by carbamate kinase: arcC (SP670_2296).
* Pyruvate <=> Acetyl phosphate. Pyruvate + Orthophosphate + Oxygen <=> Acetyl phosphate + Hydrogen peroxide + CO2 (R00207, EC 1.2.3.3). Catalysed by pyruvate oxidase: spxB (SP670_0779).
* Acetyl phosphate <=> Acetate. Acetyl phosphate + H2O <=> Acetate + Orthophosphate (R00317, EC 3.6.1.7). Catalysed by acylphosphatase: SP670_2052.
* Pyruvate <=> Acetyl-CoA. Pyruvate + CoA + NAD+ <=> Acetyl-CoA + CO2 + NADH + H+ (R00209, EC 1.2.1.104). Catalysed by pyruvate dehydrogenase E1 component subunit alpha: SP670_1108; pyruvate dehydrogenase E1 component subunit beta: SP670_1109; dihydrolipoyl dehydrogenase: lpdA; pyruvate dehydrogenase E2 component (dihydrolipoyllysine-residue acetyltransferase): SP670_1110.
* Pyruvate <=> Acetyl-CoA. Acetyl-CoA + Formate <=> CoA + Pyruvate (R00212, EC 2.3.1.54). Catalysed by formate C-acetyltransferase: pflB (SP670_0537).
* Pyruvate <=> (S)-Lactate. (S)-Lactate + NAD+ <=> Pyruvate + NADH + H+ (R00703, EC 1.1.1.27). Catalysed by L-lactate dehydrogenase: SP670_1059.
* Pyruvate <=> L-Cysteine. L-Cysteine + H2O <=> Hydrogen sulfide + Pyruvate + Ammonia (R00782, EC 4.4.1.13). Catalysed by cysteine-S-conjugate beta-lyase: SP670_1604.
* L-Cystine <=> Thiocysteine. L-Cystine + H2O <=> Pyruvate + Ammonia + Thiocysteine (R02408, EC 4.4.1.13). Catalysed by cysteine-S-conjugate beta-lyase: SP670_1604.
* D-Alanine <=> D-Alanyl-D-alanine. ATP + 2 D-Alanine <=> ADP + Orthophosphate + D-Alanyl-D-alanine (R01150, EC 6.3.2.4). Catalysed by D-alanine-D-alanine ligase: SP670_1758.
* D-Alanine <=> O-D-Alanyl-poly(ribitol phosphate). ATP + D-Alanine + Poly(ribitol phosphate) <=> AMP + Diphosphate + O-D-Alanyl-poly(ribitol phosphate) (R02718, EC 6.1.1.13). Catalysed by D-alanine--poly(phosphoribitol) ligase subunit 1: dltA (SP670_2321); D-alanine--poly(phosphoribitol) ligase subunit 2: dltC (SP670_2319).
* L-Cysteine + [Enzyme]-cysteine <=> [Enzyme]-S-sulfanylcysteine. [Enzyme]-cysteine + L-Cysteine <=> [Enzyme]-S-sulfanylcysteine + L-Alanine (R07460, EC 2.8.1.7). Catalysed by cysteine desulfurase: SP670_1245, SP670_1444.
* Phosphoenolpyruvate <=> Pyruvate. Nucleoside triphosphate + Pyruvate <=> NDP + Phosphoenolpyruvate (R02320, EC 2.7.1.40). Catalysed by pyruvate kinase: pyk.
* 2-Oxoglutarate <=> Succinyl-CoA. 2-Oxoglutarate + CoA + NAD+ <=> Succinyl-CoA + CO2 + NADH + H+ (R08549, EC 1.2.1.105). Catalysed by dihydrolipoyl dehydrogenase: lpdA.
* 5'-Methylthioadenosine <=> 5'-S-Methyl-5'-thioinosine. 5'-Methylthioadenosine + H2O <=> 5'-S-Methyl-5'-thioinosine + Ammonia (R09660, EC 3.5.4.31). Catalysed by 5-methylthioadenosine/S-adenosylhomocysteine deaminase: SP670_0941.
* 2-Hydroxy-6-oxoocta-2,4,7-trienoate <=> 3-Vinylcatechol. 3-Vinylcatechol + Oxygen <=> 2-Hydroxy-6-oxoocta-2,4,7-trienoate (R05404, EC 1.13.11.2). Catalysed by catechol 2,3-dioxygenase: SP670_0144.
* D-Ribulose 5-phosphate <=> D-Ribitol 5-phosphate. D-Ribitol 5-phosphate + NADP+ <=> D-Ribulose 5-phosphate + NADPH + H+ (R01525, EC 1.1.1.405). Catalysed by ribitol-5-phosphate 2-dehydrogenase (NADP+): SP670_1005.
* GTP <=> Guanosine 3'-diphosphate 5'-triphosphate. ATP + GTP <=> AMP + Guanosine 3'-diphosphate 5'-triphosphate (R00429, EC 2.7.6.5). Catalysed by GTP diphosphokinase / guanosine-3',5'-bis(diphosphate) 3'-diphosphatase: SP670_1731; GTP pyrophosphokinase: SP670_1242.
* Guanosine 3',5'-bis(diphosphate) <=> GDP. Guanosine 3',5'-bis(diphosphate) + H2O <=> GDP + Diphosphate (R00336, EC 3.1.7.2). Catalysed by GTP diphosphokinase / guanosine-3',5'-bis(diphosphate) 3'-diphosphatase: SP670_1731.
* GDP <=> GTP. GTP + Pyruvate <=> GDP + Phosphoenolpyruvate (R00430, EC 2.7.1.40). Catalysed by pyruvate kinase: pyk.
* Guanine <=> GMP. GMP + Diphosphate <=> Guanine + 5-Phospho-alpha-D-ribose 1-diphosphate (R01229, EC 2.4.2.22, 2.4.2.8). Catalysed by hypoxanthine phosphoribosyltransferase: hpt (SP670_0035); xanthine phosphoribosyltransferase: xpt (SP670_1921).
* Xanthine <=> Xanthosine 5'-phosphate. Xanthosine 5'-phosphate + Diphosphate <=> Xanthine + 5-Phospho-alpha-D-ribose 1-diphosphate (R02142, EC 2.4.2.22, 2.4.2.8). Catalysed by hypoxanthine phosphoribosyltransferase: hpt; xanthine phosphoribosyltransferase: xpt.
* Xanthosine <=> Xanthine. Xanthosine + Orthophosphate <=> Xanthine + alpha-D-Ribose 1-phosphate (R02297, EC 2.4.2.1). Catalysed by purine-nucleoside phosphorylase: SP670_1495; purine-nucleoside phosphorylase: deoD.
* dGTP <=> dGMP. dGTP + H2O <=> dGMP + Diphosphate (R01855, EC 3.6.1.-). Catalysed by XTP/dITP diphosphohydrolase: SP670_1954.
* Deoxyguanosine <=> Guanine. Deoxyguanosine + Orthophosphate <=> Guanine + 2-Deoxy-D-ribose 1-phosphate (R01969, EC 2.4.2.1). Catalysed by purine-nucleoside phosphorylase: SP670_1495; purine-nucleoside phosphorylase: deoD.
* GTP <=> dGTP. GTP + Formate <=> dGTP + CO2 + H2O (R11633, EC 1.1.98.6). Catalysed by ribonucleoside-triphosphate reductase (formate): nrdD (SP670_0277).
* Dihydrofolate <=> Folate. Dihydrofolate + NAD+ <=> Folate + NADH + H+ (R02235, EC 1.5.1.3). Catalysed by dihydrofolate reductase: folA.
* Folate <=> Tetrahydrofolate. Tetrahydrofolate + 2 NAD+ <=> Folate + 2 NADH + 2 H+ (R00937, EC 1.5.1.3). Catalysed by dihydrofolate reductase: folA.
* Folinic acid <=> 5,10-Methenyltetrahydrofolate. ATP + Folinic acid + H+ <=> ADP + Orthophosphate + 5,10-Methenyltetrahydrofolate (R02301, EC 6.3.3.2). Catalysed by 5-formyltetrahydrofolate cyclo-ligase: SP670_2234.
* Tetrahydrofolate <=> 10-Formyltetrahydrofolate. L-Methionyl-tRNA + 10-Formyltetrahydrofolate <=> Tetrahydrofolate + N-Formylmethionyl-tRNA (R03940, EC 2.1.2.9). Catalysed by methionyl-tRNA formyltransferase: fmt (SP670_1828).
* Tetrahydrofolate <=> 5,10-Methenyltetrahydrofolate. 5'-Phosphoribosylglycinamide + 5,10-Methenyltetrahydrofolate + H2O <=> 5'-Phosphoribosyl-N-formylglycinamide + Tetrahydrofolate (R04326, EC 2.1.2.2). Catalysed by phosphoribosylglycinamide formyltransferase 1: purN.
* Folate <=> Tetrahydrofolate. Tetrahydrofolate + 2 NADP+ <=> Folate + 2 NADPH + 2 H+ (R00940, EC 1.5.1.3). Catalysed by dihydrofolate reductase: folA.
* Dihydrofolate <=> Folate. Dihydrofolate + NADP+ <=> Folate + NADPH + H+ (R02236, EC 1.5.1.3). Catalysed by dihydrofolate reductase: folA.
* L-Methionine <=> Methanethiol. O-Acetyl-L-homoserine + Methanethiol <=> L-Methionine + Acetate (R00651, EC 2.5.1.49). Catalysed by O-acetylhomoserine (thiol)-lyase: SP670_1064.
* P1,P4-Bis(5'-adenosyl)tetraphosphate <=> ADP. P1,P4-Bis(5'-adenosyl)tetraphosphate + H2O <=> 2 ADP (R00125, EC 3.6.1.41). Catalysed by bis(5'-nucleosyl)-tetraphosphatase (symmetrical): SP670_1839.
* Adenosine <=> Adenine. Adenosine + Orthophosphate <=> Adenine + alpha-D-Ribose 1-phosphate (R01561, EC 2.4.2.1). Catalysed by purine-nucleoside phosphorylase: SP670_1495; purine-nucleoside phosphorylase: deoD.
* AMP <=> Adenine. AMP + Diphosphate <=> Adenine + 5-Phospho-alpha-D-ribose 1-diphosphate (R00190, EC 2.4.2.7). Catalysed by adenine phosphoribosyltransferase: apt (SP670_1662).
* dATP <=> dADP. dATP + Pyruvate <=> dADP + Phosphoenolpyruvate (R01138, EC 2.7.1.40). Catalysed by pyruvate kinase: pyk.
* dADP <=> dAMP. ATP + dAMP <=> ADP + dADP (R01547, EC 2.7.4.3). Catalysed by adenylate kinase: SP670_0304.
* Deoxyadenosine <=> Adenine. Deoxyadenosine + Orthophosphate <=> Adenine + 2-Deoxy-D-ribose 1-phosphate (R02557, EC 2.4.2.1). Catalysed by purine-nucleoside phosphorylase: SP670_1495; purine-nucleoside phosphorylase: deoD.
* ATP <=> dATP. ATP + Formate <=> dATP + CO2 + H2O (R11634, EC 1.1.98.6). Catalysed by ribonucleoside-triphosphate reductase (formate): nrdD.
* L-Methionine <=> L-Methionine S-oxide. L-Methionine + Thioredoxin disulfide + H2O <=> L-Methionine S-oxide + Thioredoxin (R02025, EC 1.8.4.14). Catalysed by L-methionine (R)-S-oxide reductase: SP670_1460.
* 1-(5'-Phosphoribosyl)-5-amino-4-imidazolecarboxamide <=> 5-Amino-4-imidazolecarboxyamide. 1-(5'-Phosphoribosyl)-5-amino-4-imidazolecarboxamide + Diphosphate <=> 5-Amino-4-imidazolecarboxyamide + 5-Phospho-alpha-D-ribose 1-diphosphate (R04378, EC 2.4.2.7). Catalysed by adenine phosphoribosyltransferase: apt.
* Hypoxanthine <=> Deoxyinosine. Deoxyinosine + Orthophosphate <=> Hypoxanthine + 2-Deoxy-D-ribose 1-phosphate (R02748, EC 2.4.2.1). Catalysed by purine-nucleoside phosphorylase: SP670_1495; purine-nucleoside phosphorylase: deoD.
* IMP <=> Hypoxanthine. IMP + Diphosphate <=> Hypoxanthine + 5-Phospho-alpha-D-ribose 1-diphosphate (R01132, EC 2.4.2.8). Catalysed by hypoxanthine phosphoribosyltransferase: hpt.
* IMP <=> GMP. IMP + Ammonia + NADP+ <=> GMP + NADPH + H+ (R01134, EC 1.7.1.7). Catalysed by GMP reductase: guaC (SP670_1027).
* Dimethylallyl diphosphate <=> tRNA containing 6-isopentenyladenosine. Dimethylallyl diphosphate + tRNA adenine <=> Diphosphate + tRNA containing 6-isopentenyladenosine (R01122, EC 2.5.1.75). Catalysed by tRNA dimethylallyltransferase: miaA (SP670_0730).
* 3-Methyl-2-oxobutanoic acid <=> L-Valine. L-Valine + Pyruvate <=> 3-Methyl-2-oxobutanoic acid + L-Alanine (R01215, EC 2.6.1.66). Catalysed by alanine-synthesizing transaminase: SP670_2072.
* 2-Oxobutanoate <=> Propanoyl-CoA. 2-Oxobutanoate + CoA <=> Propanoyl-CoA + Formate (R06987, EC 2.3.1.54). Catalysed by formate C-acetyltransferase: pflB.
* D-Fructose <=> D-Fructose 6-phosphate. ATP + D-Fructose <=> ADP + D-Fructose 6-phosphate (R00760, EC 2.7.1.4). Catalysed by fructokinase: SP670_1814.
* D-Fructose 1-phosphate <=> Glycerone phosphate. D-Fructose 1-phosphate <=> Glycerone phosphate + D-Glyceraldehyde (R02568, EC 4.1.2.13). Catalysed by fructose-bisphosphate aldolase, class II: fba.
* D-Fructose 1-phosphate <=> D-Fructose 1,6-bisphosphate. ATP + D-Fructose 1-phosphate <=> ADP + D-Fructose 1,6-bisphosphate (R13203, EC 2.7.1.56). Catalysed by 1-phosphofructokinase: pfkB (SP670_1449).
* D-Mannose <=> D-Mannose 6-phosphate. Protein N(pi)-phospho-L-histidine + D-Mannose <=> Protein histidine + D-Mannose 6-phosphate (R02630, EC 2.7.1.191). Catalysed by mannose PTS system EIIA component: SP670_0141; mannose PTS system EIIAB component: SP670_0356; mannose PTS system EIIC component: SP670_0139, SP670_0355; mannose PTS system EIID component: SP670_0140, SP670_0354.
* D-Fructose <=> D-Fructose 1-phosphate. Protein N(pi)-phospho-L-histidine + D-Fructose <=> Protein histidine + D-Fructose 1-phosphate (R03232, EC 2.7.1.202). Catalysed by fructose PTS system EIIA component: SP670_1704; fructose PTS system EIIB component: SP670_1703; fructose PTS system EIIBC or EIIC component: SP670_1448, SP670_1702.
* alpha-D-Glucose <=> beta-D-Glucose (R01602, EC 5.1.3.3). Catalysed by aldose 1-epimerase: SP670_0143.
* beta-D-Glucose <=> beta-D-Glucose 6-phosphate. ATP + beta-D-Glucose <=> ADP + beta-D-Glucose 6-phosphate (R01600, EC 2.7.1.2). Catalysed by glucokinase: SP670_0727.
* alpha-D-Glucose 6-phosphate <=> alpha-D-Glucose. Protein N(pi)-phospho-L-histidine + D-Glucose <=> Protein histidine + alpha-D-Glucose 6-phosphate (R02738, EC 2.7.1.199). Catalysed by glucose PTS system EIICB or EIICBA component: SP670_1770.
* CMP <=> Cytidine. CMP + H2O <=> Cytidine + Orthophosphate (R00511, EC 3.1.3.-). Catalysed by pyrimidine 5'-nucleotidase: SP670_1102.
* Cytidine <=> Uridine. Cytidine + H2O <=> Uridine + Ammonia (R01878, EC 3.5.4.5). Catalysed by cytidine deaminase: cdd (SP670_1482).
* Cytidine <=> Cytosine. Cytidine + Orthophosphate <=> Cytosine + alpha-D-Ribose 1-phosphate (R02296, EC 2.4.2.2). Catalysed by pyrimidine-nucleoside phosphorylase: SP670_1484.
* CMP <=> Cytidine. ATP + Cytidine <=> ADP + CMP (R00513, EC 2.7.1.48). Catalysed by uridine kinase: SP670_0281, udk (SP670_1068).
* CMP <=> Cytidine. UTP + Cytidine <=> UDP + CMP (R00516). Catalysed by uridine kinase: SP670_0281, udk.
* CMP <=> Cytidine. GTP + Cytidine <=> GDP + CMP (R00517, EC 2.7.1.48). Catalysed by uridine kinase: SP670_0281, udk.
* CMP <=> Cytidine. dATP + Cytidine <=> dADP + CMP (R01548). Catalysed by uridine kinase: SP670_0281, udk.
* CMP <=> Cytidine. dGTP + Cytidine <=> dGDP + CMP (R02091). Catalysed by uridine kinase: SP670_0281, udk.
* CMP <=> Cytidine. dCTP + Cytidine <=> dCDP + CMP (R02371). Catalysed by uridine kinase: SP670_0281, udk.
* CMP <=> Cytidine. dUTP + Cytidine <=> dUDP + CMP (R02372). Catalysed by uridine kinase: SP670_0281, udk.
* CDP <=> CMP. ATP + CMP <=> ADP + CDP (R00512, EC 2.7.4.25). Catalysed by CMP/dCMP kinase: cmk (SP670_1687).
* dUDP <=> dUMP. ATP + dUMP <=> ADP + dUDP (R02098, EC 2.7.4.9). Catalysed by dTMP kinase: tmk.
* dUMP <=> dCMP. dCMP + H2O <=> dUMP + Ammonia (R01663, EC 3.5.4.12). Catalysed by dCMP deaminase: SP670_1579.
* dUTP <=> UTP. UTP + Formate <=> dUTP + CO2 + H2O (R11635, EC 1.1.98.6). Catalysed by ribonucleoside-triphosphate reductase (formate): nrdD.
* CTP <=> dCTP. CTP + Formate <=> dCTP + CO2 + H2O (R11636, EC 1.1.98.6). Catalysed by ribonucleoside-triphosphate reductase (formate): nrdD.
* L-Serine <=> Dehydroalanine. L-Serine <=> Dehydroalanine + H2O (R00590, EC 4.3.1.17). Catalysed by L-serine dehydratase: sdaAA, sdaAB.
* L-Serine <=> 5,10-Methylenetetrahydromethanopterin. L-Serine + 5,6,7,8-Tetrahydromethanopterin <=> 5,10-Methylenetetrahydromethanopterin + Glycine + H2O (R09099, EC 2.1.2.1). Catalysed by glycine hydroxymethyltransferase: glyA.
* Chitobiose <=> N-Acetyl-D-glucosamine. Chitobiose + H2O <=> 2 N-Acetyl-D-glucosamine (R00022, EC 3.2.1.52). Catalysed by hexosaminidase: SP670_0135, SP670_2287.
* Hydroxyproline <=> L-1-Pyrroline-3-hydroxy-5-carboxylate. Hydroxyproline + NAD+ <=> L-1-Pyrroline-3-hydroxy-5-carboxylate + NADH + H+ (R03291, EC 1.5.1.2). Catalysed by pyrroline-5-carboxylate reductase: proC.
* Hydroxyproline <=> L-1-Pyrroline-3-hydroxy-5-carboxylate. Hydroxyproline + NADP+ <=> L-1-Pyrroline-3-hydroxy-5-carboxylate + NADPH + H+ (R03293, EC 1.5.1.2). Catalysed by pyrroline-5-carboxylate reductase: proC.
* alpha-D-Ribose 1-phosphate <=> D-Ribose 5-phosphate (R01057, EC 5.4.2.2, 5.4.2.7). Catalysed by phosphoglucomutase: SP670_0799; phosphopentomutase: deoB (SP670_1497).
* UMP <=> Uridine. UMP + H2O <=> Uridine + Orthophosphate (R00963, EC 3.1.3.-). Catalysed by pyrimidine 5'-nucleotidase: SP670_1102.
* UMP <=> Uracil. UMP + Diphosphate <=> Uracil + 5-Phospho-alpha-D-ribose 1-diphosphate (R00966, EC 2.4.2.9). Catalysed by uracil phosphoribosyltransferase: upp (SP670_1578); pyrimidine operon attenuation protein / uracil phosphoribosyltransferase: SP670_0997.
* UMP <=> Uridine. UTP + Uridine <=> UDP + UMP (R00967). Catalysed by uridine kinase: SP670_0281, udk.
* UMP <=> Uridine. GTP + Uridine <=> GDP + UMP (R00968, EC 2.7.1.48). Catalysed by uridine kinase: SP670_0281, udk.
* UMP <=> Uridine. ITP + Uridine <=> IDP + UMP (R00970). Catalysed by uridine kinase: SP670_0281, udk.
* UMP <=> Uridine. dGTP + Uridine <=> dGDP + UMP (R01880). Catalysed by uridine kinase: SP670_0281, udk.
* UMP <=> Uridine. dTTP + Uridine <=> dTDP + UMP (R02097). Catalysed by uridine kinase: SP670_0281, udk.
* UMP <=> Uridine. dCTP + Uridine <=> dCDP + UMP (R02327). Catalysed by uridine kinase: SP670_0281, udk.
* UMP <=> Uridine. dUTP + Uridine <=> dUDP + UMP (R02332). Catalysed by uridine kinase: SP670_0281, udk.
* Thiamin diphosphate <=> Thiamin monophosphate. Thiamin diphosphate + H2O <=> Thiamin monophosphate + Orthophosphate (R00615, EC 3.6.1.-). Catalysed by ribosome biogenesis GTPase / thiamine phosphate phosphatase: rsgA.
* Thiamin diphosphate <=> Thiamin triphosphate. Thiamin diphosphate + ADP <=> Thiamin triphosphate + AMP (R11319, EC 2.7.4.3). Catalysed by adenylate kinase: SP670_0304.
* Inositol 1-phosphate <=> myo-Inositol. Inositol 1-phosphate + H2O <=> myo-Inositol + Orthophosphate (R01185, EC 3.1.3.25). Catalysed by myo-inositol-1(or 4)-monophosphatase: SP670_0894.
* UDP-N-acetylmuramoyl-L-alanyl-gamma-D-glutamyl-meso-2,6-diaminopimelate <=> UDP-N-acetylmuramoyl-L-alanyl-D-glutamyl-6-carboxy-L-lysyl-D-alanyl-D-alanine. ATP + UDP-N-acetylmuramoyl-L-alanyl-gamma-D-glutamyl-meso-2,6-diaminopimelate + D-Alanyl-D-alanine <=> ADP + Orthophosphate + UDP-N-acetylmuramoyl-L-alanyl-D-glutamyl-6-carboxy-L-lysyl-D-alanyl-D-alanine (R04617, EC 6.3.2.10). Catalysed by UDP-N-acetylmuramoyl-tripeptide--D-alanyl-D-alanine ligase: SP670_1757.
* UDP-N-acetylmuramoyl-L-alanyl-D-glutamyl-6-carboxy-L-lysyl-D-alanyl-D-alanine <=> Undecaprenyl-diphospho-N-acetylmuramoyl-L-alanyl-D-glutamyl-meso-2,6-diaminopimeloyl-D-alanyl-D-alanine. UDP-N-acetylmuramoyl-L-alanyl-D-glutamyl-6-carboxy-L-lysyl-D-alanyl-D-alanine + di-trans,poly-cis-Undecaprenyl phosphate <=> UMP + Undecaprenyl-diphospho-N-acetylmuramoyl-L-alanyl-D-glutamyl-meso-2,6-diaminopimeloyl-D-alanyl-D-alanine (R05630, EC 2.7.8.13). Catalysed by phospho-N-acetylmuramoyl-pentapeptide-transferase: mraY (SP670_0406).
* Undecaprenyl-diphospho-N-acetylmuramoyl-L-alanyl-D-glutamyl-meso-2,6-diaminopimeloyl-D-alanyl-D-alanine <=> Undecaprenyl-diphospho-N-acetylmuramoyl-(N-acetylglucosamine)-L-alanyl-D-glutamyl-meso-2,6-diaminopimeloyl-D-alanyl-D-alanine. Undecaprenyl-diphospho-N-acetylmuramoyl-L-alanyl-D-glutamyl-meso-2,6-diaminopimeloyl-D-alanyl-D-alanine + UDP-N-acetyl-alpha-D-glucosamine <=> Undecaprenyl-diphospho-N-acetylmuramoyl-(N-acetylglucosamine)-L-alanyl-D-glutamyl-meso-2,6-diaminopimeloyl-D-alanyl-D-alanine + UDP (R05032, EC 2.4.1.227). Catalysed by UDP-N-acetylglucosamine--N-acetylmuramyl-(pentapeptide) pyrophosphoryl-undecaprenol N-acetylglucosamine transferase: SP670_0746.
* Sucrose <=> D-Glucose + D-Fructose. Sucrose + H2O <=> D-Fructose + D-Glucose (R00801, EC 3.2.1.26). Catalysed by beta-fructofuranosidase: SP670_1817, SP670_1872.
* Sucrose <=> D-Glucose 1-phosphate. Sucrose + Orthophosphate <=> D-Fructose + D-Glucose 1-phosphate (R00803, EC 2.4.1.7). Catalysed by sucrose phosphorylase: SP670_1969.
* alpha,alpha'-Trehalose 6-phosphate <=> D-Glucose. H2O + alpha,alpha'-Trehalose 6-phosphate <=> D-Glucose + D-Glucose 6-phosphate (R00837, EC 3.2.1.93). Catalysed by trehalose-6-phosphate hydrolase: treC (SP670_1957).
* L-Xylulose <=> L-Xylulose 1-phosphate. ATP + L-Xylulose <=> ADP + L-Xylulose 1-phosphate (R01902, EC 2.7.1.5). Catalysed by rhamnulokinase: SP670_2312.
* O-Succinyl-L-homoserine <=> 2-Oxobutanoate. O-Succinyl-L-homoserine + H2O <=> 2-Oxobutanoate + Succinate + Ammonia (R00999, EC 2.5.1.48). Catalysed by cystathionine gamma-synthase: SP670_1605.
* O-Succinyl-L-homoserine <=> L-Homocysteine. O-Succinyl-L-homoserine + Hydrogen sulfide <=> L-Homocysteine + Succinate (R01288, EC 2.5.1.48). Catalysed by cystathionine gamma-synthase: SP670_1605.
* Nicotinate D-ribonucleotide <=> Nicotinate. Nicotinate D-ribonucleotide + Diphosphate + ADP + Orthophosphate <=> Nicotinate + 5-Phospho-alpha-D-ribose 1-diphosphate + ATP + H2O + H+ (R01724, EC 6.3.4.21). Catalysed by nicotinate phosphoribosyltransferase: pncB (SP670_0877).
* Nicotinate D-ribonucleoside <=> Nicotinate. Nicotinate D-ribonucleoside + Orthophosphate <=> Nicotinate + alpha-D-Ribose 1-phosphate + H+ (R02295, EC 2.4.2.1). Catalysed by purine-nucleoside phosphorylase: SP670_1495; purine-nucleoside phosphorylase: deoD.
* NAD+ <=> NADP+. ATP + NAD+ <=> ADP + NADP+ (R00104, EC 2.7.1.23). Catalysed by NAD+ kinase: SP670_1241.
* dGDP <=> dGTP. dGTP + Pyruvate <=> dGDP + Phosphoenolpyruvate (R01858, EC 2.7.1.40). Catalysed by pyruvate kinase: pyk.
* dGDP <=> dGMP. ATP + dGMP <=> ADP + dGDP (R02090, EC 2.7.4.8). Catalysed by guanylate kinase: gmk.
* dCDP <=> dCMP. ATP + dCMP <=> ADP + dCDP (R01665, EC 2.7.4.25). Catalysed by CMP/dCMP kinase: cmk.
* L-Alanine <=> D-Alanine (R00401, EC 5.1.1.1). Catalysed by alanine racemase: alr (SP670_1789).
* 2,3-Dihydroxytoluene <=> 2-Hydroxy-6-keto-2,4-heptadienoate. 2,3-Dihydroxytoluene + Oxygen <=> 2-Hydroxy-6-keto-2,4-heptadienoate (R04089, EC 1.13.11.2). Catalysed by catechol 2,3-dioxygenase: SP670_0144.
* L-Citrulline <=> L-Arginine. L-Arginine + H2O <=> L-Citrulline + Ammonia (R00552, EC 3.5.3.6). Catalysed by arginine deiminase: arcA (SP670_2294).
* Indole <=> L-Tryptophan. L-Serine + Indole <=> L-Tryptophan + H2O (R00674, EC 4.2.1.20). Catalysed by tryptophan synthase alpha chain: trpA; tryptophan synthase beta chain: trpB.
* Pyridoxamine phosphate <=> Pyridoxamine. ATP + Pyridoxamine <=> ADP + Pyridoxamine phosphate (R02493, EC 2.7.1.35). Catalysed by pyridoxine kinase: SP670_1680.
* O-Phospho-L-serine <=> L-Cysteine. O-Phospho-L-serine + Hydrogen sulfide <=> L-Cysteine + Orthophosphate (R07274, EC 2.5.1.47). Catalysed by cysteine synthase: cysK.
* Thiamine <=> 5-(2-Hydroxyethyl)-4-methylthiazole + 4-Amino-5-hydroxymethyl-2-methylpyrimidine. Thiamine + H2O <=> 4-Amino-5-hydroxymethyl-2-methylpyrimidine + 5-(2-Hydroxyethyl)-4-methylthiazole + H+ (R02133, EC 3.5.99.2). Catalysed by thiaminase (transcriptional activator TenA): SP670_0764, SP670_0771.
* 4-Amino-5-aminomethyl-2-methylpyrimidine <=> 4-Amino-5-hydroxymethyl-2-methylpyrimidine. 4-Amino-5-aminomethyl-2-methylpyrimidine + H2O <=> 4-Amino-5-hydroxymethyl-2-methylpyrimidine + Ammonia (R09993, EC 3.5.99.2). Catalysed by thiaminase (transcriptional activator TenA): SP670_0764, SP670_0771.
* Thymine <=> Thymidine. Thymidine + Orthophosphate <=> Thymine + 2-Deoxy-D-ribose 1-phosphate (R01570, EC 2.4.2.2). Catalysed by pyrimidine-nucleoside phosphorylase: SP670_1484.
* Thymidine <=> dTMP. ATP + Thymidine <=> ADP + dTMP (R01567, EC 2.7.1.21). Catalysed by thymidine kinase: tdk (SP670_1302).
* Thymidine <=> dTMP. dTMP + H2O <=> Thymidine + Orthophosphate (R01569, EC 3.1.3.-). Catalysed by pyrimidine 5'-nucleotidase: SP670_1102.
* Biotin <=> Biotinyl-5'-AMP. ATP + Biotin <=> Diphosphate + Biotinyl-5'-AMP (R01074, EC 6.3.4.15). Catalysed by BirA family transcriptional regulator, biotin operon repressor / biotin---[acetyl-CoA-carboxylase] ligase: SP670_1976.
* Biotinyl-5'-AMP <=> Holo-[carboxylase]. Biotinyl-5'-AMP + Apo-[carboxylase] <=> AMP + Holo-[carboxylase] (R05145, EC 6.3.4.15). Catalysed by BirA family transcriptional regulator, biotin operon repressor / biotin---[acetyl-CoA-carboxylase] ligase: SP670_1976.
* HCO3- <=> CO2. HCO3- + H+ <=> CO2 + H2O (R10092, EC 4.2.1.1). Catalysed by carbonic anhydrase: SP670_0103.
* Starch <=> Dextrin. Starch <=> Dextrin + Maltose (R02112, EC 3.2.1.1, 3.2.1.133). Catalysed by alpha-amylase: SP670_0915; cyclomaltodextrinase / maltogenic alpha-amylase / neopullulanase: SP670_1277.
* Cyclomaltodextrin <=> Maltodextrin. Cyclomaltodextrin + H2O <=> Maltodextrin (R03122, EC 3.2.1.54). Catalysed by cyclomaltodextrinase / maltogenic alpha-amylase / neopullulanase: SP670_1277.
* Maltodextrin <=> Maltose. Maltodextrin + H2O <=> Maltose (R11262, EC 3.2.1.1, 3.2.1.133). Catalysed by alpha-amylase: SP670_0915; cyclomaltodextrinase / maltogenic alpha-amylase / neopullulanase: SP670_1277.
* Maltose <=> D-Glucose. Amylose + n D-Glucose <=> n Maltose (R05196, EC 2.4.1.25). Catalysed by 4-alpha-glucanotransferase: malQ.
* S-Adenosyl-L-homocysteine <=> S-Inosyl-L-homocysteine. S-Adenosyl-L-homocysteine + H2O <=> S-Inosyl-L-homocysteine + Ammonia (R00193, EC 3.5.4.28). Catalysed by 5-methylthioadenosine/S-adenosylhomocysteine deaminase: SP670_0941.

This pathway is Metabolic pathways - Streptococcus pneumoniae 670-6B (serotype 6B).
KEGG pathway snb01100
